# Biosynthesis of cofactors - Gimesia fumaroli
KEGG pathway gfm01240
Organism: Gimesia fumaroli (Prokaryotes > Bacteria > Planctomycetota > Gimesia)
Projected from a reference pathway through KEGG orthologs, so not all of it need apply to this organism.
Class: Pathway map

## Heme biosynthesis, bacteria, glutamyl-tRNA => coproporphyrin III => heme (module M00926, complete in this genome)
1) L-Glutamyl-tRNA(Glu) => (S)-4-Amino-5-oxopentanoate. L-Glutamyl-tRNA(Glu) + NADPH + H+ <=> (S)-4-Amino-5-oxopentanoate + tRNA(Glu) + NADP+ (R04109, EC 1.2.1.70). Catalysed by glutamyl-tRNA reductase: hemA (Enr17x_22180).
2) (S)-4-Amino-5-oxopentanoate => 5-Aminolevulinate. 5-Aminolevulinate <=> (S)-4-Amino-5-oxopentanoate (R02272, EC 5.4.3.8). Catalysed by glutamate-1-semialdehyde 2,1-aminomutase: hemL_1 (Enr17x_43700), kat (Enr17x_45890), hemL_2 (Enr17x_47670).
3) 5-Aminolevulinate => Porphobilinogen. 2 5-Aminolevulinate <=> Porphobilinogen + 2 H2O (R00036, EC 4.2.1.24). Catalysed by porphobilinogen synthase: hemB (Enr17x_45000).
4) Porphobilinogen => Hydroxymethylbilane. 4 Porphobilinogen + H2O <=> Hydroxymethylbilane + 4 Ammonia (R00084, EC 2.5.1.61). Catalysed by hydroxymethylbilane synthase: hemC (Enr17x_54980).
5) Hydroxymethylbilane => Uroporphyrinogen III. Hydroxymethylbilane <=> Uroporphyrinogen III + H2O (R03165, EC 4.2.1.75). Catalysed by uroporphyrinogen-III synthase: Enr17x_24780; uroporphyrinogen III methyltransferase / synthase: nasF (Enr17x_55390).
6) Uroporphyrinogen III => Coproporphyrinogen III. Uroporphyrinogen III <=> Coproporphyrinogen III + 4 CO2 (R03197, EC 4.1.1.37). Catalysed by uroporphyrinogen decarboxylase: hemE (Enr17x_24790).
7) Coproporphyrinogen III => Coproporphyrin III. Coproporphyrinogen III + 3 Oxygen <=> Coproporphyrin III + 3 Hydrogen peroxide (R04178, EC 1.3.3.15). Catalysed by protoporphyrinogen/coproporphyrinogen III oxidase: hemY (Enr17x_24800).
8) Coproporphyrin III => Fe-coproporphyrin III. Fe-coproporphyrin III + 2 H+ <=> Coproporphyrin III + Fe2+ (R11329, EC 4.99.1.9). Catalysed by protoporphyrin/coproporphyrin ferrochelatase: hemH (Enr17x_14690).
9) Fe-coproporphyrin III => Heme. Fe-coproporphyrin III + 2 Hydrogen peroxide <=> Heme + 2 CO2 + 4 H2O (R11522, EC 1.3.98.5). Catalysed by hydrogen peroxide-dependent heme synthase: Enr17x_30080.

## NAD biosynthesis, aspartate => quinolinate => NAD (module M00115, complete in this genome)
1) L-Aspartate => Iminoaspartate. L-Aspartate + Oxygen <=> Iminoaspartate + Hydrogen peroxide (R00481, EC 1.4.3.16). Catalysed by L-aspartate oxidase: nadB (Enr17x_54610).
2) Iminoaspartate => Quinolinate. Quinolinate + 2 H2O + Orthophosphate <=> Iminoaspartate + Glycerone phosphate (R04292, EC 2.5.1.72). Catalysed by quinolinate synthase: nadA (Enr17x_30910).
3) Quinolinate => Nicotinate D-ribonucleotide. Nicotinate D-ribonucleotide + Diphosphate + CO2 <=> Quinolinate + 5-Phospho-alpha-D-ribose 1-diphosphate (R03348, EC 2.4.2.19). Catalysed by nicotinate-nucleotide pyrophosphorylase (carboxylating): nadC (Enr17x_08090).
4) Nicotinate D-ribonucleotide => Deamino-NAD+. ATP + Nicotinate D-ribonucleotide <=> Diphosphate + Deamino-NAD+ (R03005, EC 2.7.7.18). Catalysed by nicotinate-nucleotide adenylyltransferase: nadD (Enr17x_45270).
5) Deamino-NAD+ => NAD+. ATP + Deamino-NAD+ + Ammonia <=> AMP + Diphosphate + NAD+ (R00189, EC 6.3.1.5). Catalysed by NAD+ synthase: nadE_3 (Enr17x_48010). Alternatively: ATP + Deamino-NAD+ + L-Glutamine + H2O <=> AMP + Diphosphate + NAD+ + L-Glutamate (R00257, EC 6.3.5.1). Catalysed by NAD+ synthase (glutamine-hydrolysing): nadE_1 (Enr17x_05760), nadE_2 (Enr17x_46910).

## Pyrimidine ribonucleotide biosynthesis, UMP => UDP/UTP,CDP/CTP (module M00052, complete in this genome)
1) UMP <=> UDP. ATP + UMP <=> ADP + UDP (R00158, EC 2.7.4.22). Catalysed by uridylate kinase: pyrH_1 (Enr17x_35800).
2) UDP <=> UTP. ATP + UDP <=> ADP + UTP (R00156, EC 2.7.4.6). Catalysed by nucleoside-diphosphate kinase: ndk (Enr17x_14230).
3) UTP => CTP. ATP + UTP + Ammonia <=> ADP + Orthophosphate + CTP (R00571, EC 6.3.4.2). Catalysed by CTP synthase: pyrG (Enr17x_34940). Alternatively: ATP + UTP + L-Glutamine + H2O <=> ADP + Orthophosphate + CTP + L-Glutamate (R00573, EC 6.3.4.2). Catalysed by CTP synthase: pyrG.
4) CTP <=> CDP. ATP + CDP <=> ADP + CTP (R00570, EC 2.7.4.6). Catalysed by nucleoside-diphosphate kinase: ndk.

## Coenzyme A biosynthesis, pantothenate => CoA (module M00120, complete in this genome)
1) Pantothenate => D-4'-Phosphopantothenate. ATP + Pantothenate <=> ADP + D-4'-Phosphopantothenate (R03018, EC 2.7.1.33). Catalysed by type III pantothenate kinase: coaX (Enr17x_06040).
2) D-4'-Phosphopantothenate => (R)-4'-Phosphopantothenoyl-L-cysteine. CTP + D-4'-Phosphopantothenate + L-Cysteine <=> CMP + Diphosphate + (R)-4'-Phosphopantothenoyl-L-cysteine (R04231, EC 6.3.2.5). Catalysed by phosphopantothenoylcysteine decarboxylase / phosphopantothenate---cysteine ligase: coaBC_1 (Enr17x_21960).
3) (R)-4'-Phosphopantothenoyl-L-cysteine => Pantetheine 4'-phosphate. (R)-4'-Phosphopantothenoyl-L-cysteine <=> Pantetheine 4'-phosphate + CO2 (R03269, EC 4.1.1.36). Catalysed by phosphopantothenoylcysteine decarboxylase / phosphopantothenate---cysteine ligase: coaBC_1.
4) Pantetheine 4'-phosphate => Dephospho-CoA. ATP + Pantetheine 4'-phosphate <=> Diphosphate + Dephospho-CoA (R03035, EC 2.7.7.3). Catalysed by pantetheine-phosphate adenylyltransferase: coaD (Enr17x_09320).
5) Dephospho-CoA => CoA. ATP + Dephospho-CoA <=> ADP + CoA (R00130, EC 2.7.1.24). Catalysed by dephospho-CoA kinase: coaE (Enr17x_40780).

## Biotin biosynthesis, pimeloyl-ACP/CoA => biotin (module M00123, complete in this genome)
1) Pimeloyl-[acyl-carrier protein] => 8-Amino-7-oxononanoate. Pimeloyl-[acyl-carrier protein] + L-Alanine <=> 8-Amino-7-oxononanoate + Acyl-carrier protein + CO2 (R10124, EC 2.3.1.47). Catalysed by 8-amino-7-oxononanoate synthase: bioF (Enr17x_25320).
2) New starting compound: Pimeloyl-CoA => 8-Amino-7-oxononanoate. Pimeloyl-CoA + L-Alanine <=> 8-Amino-7-oxononanoate + CoA + CO2 (R03210, EC 2.3.1.47). Catalysed by 8-amino-7-oxononanoate synthase: bioF.
3) 8-Amino-7-oxononanoate => 7,8-Diaminononanoate. S-Adenosyl-L-methionine + 8-Amino-7-oxononanoate <=> S-Adenosyl-4-methylthio-2-oxobutanoate + 7,8-Diaminononanoate (R03231, EC 2.6.1.62). Catalysed by adenosylmethionine---8-amino-7-oxononanoate aminotransferase: bioK (Enr17x_36630).
4) 7,8-Diaminononanoate => Dethiobiotin. ATP + 7,8-Diaminononanoate + CO2 <=> ADP + Orthophosphate + Dethiobiotin (R03182, EC 6.3.3.3). Catalysed by dethiobiotin synthetase: bioD1 (Enr17x_54750).
5) Dethiobiotin => Biotin. Dethiobiotin + Sulfur donor + 2 S-Adenosyl-L-methionine + 2 e- + 2 H+ <=> Biotin + 2 L-Methionine + 2 5'-Deoxyadenosine (R01078, EC 2.8.1.6). Catalysed by biotin synthase: bioB (Enr17x_25500).

## Molybdenum cofactor biosynthesis, GTP => molybdenum cofactor (module M00880, complete in this genome)
1) GTP => (8S)-3',8-Cyclo-7,8-dihydroguanosine 5'-triphosphate. GTP + S-Adenosyl-L-methionine + Reduced acceptor <=> (8S)-3',8-Cyclo-7,8-dihydroguanosine 5'-triphosphate + 5'-Deoxyadenosine + L-Methionine + Acceptor (R09394, EC 4.1.99.22). Catalysed by GTP 3',8-cyclase: moaA_3 (Enr17x_53020).
2) (8S)-3',8-Cyclo-7,8-dihydroguanosine 5'-triphosphate => Precursor Z. (8S)-3',8-Cyclo-7,8-dihydroguanosine 5'-triphosphate + H2O <=> Precursor Z + Diphosphate (R11372, EC 4.6.1.17). Catalysed by cyclic pyranopterin monophosphate synthase: moaC (Enr17x_09500).
3) Precursor Z => Molybdopterin. Precursor Z + 2 Thiocarboxy-[sulfur-carrier protein] <=> Molybdopterin + 2 Sulfur-carrier protein (R09395, EC 2.8.1.12). Catalysed by molybdopterin synthase catalytic subunit: moaE (Enr17x_53010).
4) Molybdopterin => Adenylated molybdopterin. ATP + Molybdopterin <=> Diphosphate + Adenylated molybdopterin (R09726, EC 2.7.7.75). Catalysed by molybdopterin adenylyltransferase: mog (Enr17x_39460).
5) Adenylated molybdopterin => Molybdoenzyme molybdenum cofactor. Adenylated molybdopterin + Molybdate <=> Molybdoenzyme molybdenum cofactor + AMP + H2O (R09735, EC 2.10.1.1). Catalysed by molybdopterin molybdotransferase: moeA (Enr17x_58260).

## Adenine ribonucleotide biosynthesis, IMP => ADP,ATP (module M00049, complete in this genome)
1) IMP => N6-(1,2-Dicarboxyethyl)-AMP. GTP + IMP + L-Aspartate <=> GDP + Orthophosphate + N6-(1,2-Dicarboxyethyl)-AMP (R01135, EC 6.3.4.4). Catalysed by adenylosuccinate synthase: purA (Enr17x_14180).
2) N6-(1,2-Dicarboxyethyl)-AMP => AMP. N6-(1,2-Dicarboxyethyl)-AMP <=> Fumarate + AMP (R01083, EC 4.3.2.2). Catalysed by adenylosuccinate lyase: purB (Enr17x_50080).
3) AMP => ADP. ATP + AMP <=> 2 ADP (R00127, EC 2.7.4.3). Catalysed by adenylate kinase: adk (Enr17x_48050).
4) ADP => ATP. ATP + NDP <=> ADP + Nucleoside triphosphate (R00331, EC 2.7.4.6). Catalysed by nucleoside-diphosphate kinase: ndk.

## C1-unit interconversion, prokaryotes (module M00140, complete in this genome)
1) Tetrahydrofolate => 5,10-Methylenetetrahydrofolate. 5,10-Methylenetetrahydrofolate + Glycine + H2O <=> Tetrahydrofolate + L-Serine (R00945, EC 2.1.2.1). Catalysed by glycine hydroxymethyltransferase: glyA (Enr17x_23690).
2) 5,10-Methylenetetrahydrofolate <=> 5,10-Methenyltetrahydrofolate. 5,10-Methylenetetrahydrofolate + NADP+ <=> 5,10-Methenyltetrahydrofolate + NADPH (R01220, EC 1.5.1.5). Catalysed by methylenetetrahydrofolate/methylenetetrahydromethanopterin dehydrogenase (NADP+): mtdA (Enr17x_11800); methylenetetrahydrofolate dehydrogenase (NADP+) / methenyltetrahydrofolate cyclohydrolase: folD (Enr17x_41220).
3) 5,10-Methenyltetrahydrofolate <=> 10-Formyltetrahydrofolate. 5,10-Methenyltetrahydrofolate + H2O <=> 10-Formyltetrahydrofolate + H+ (R01655, EC 3.5.4.9). Catalysed by methylenetetrahydrofolate dehydrogenase (NADP+) / methenyltetrahydrofolate cyclohydrolase: folD.
4) 10-Formyltetrahydrofolate => Tetrahydrofolate. Tetrahydrofolate + Formate + ATP <=> ADP + Orthophosphate + 10-Formyltetrahydrofolate (R00943, EC 6.3.4.3). Catalysed by formate--tetrahydrofolate ligase: fhs (Enr17x_49440).

## Lipoic acid biosynthesis, plants and bacteria, octanoyl-ACP => dihydrolipoyl-E2/H (module M00881, complete in this genome)
1) Octanoyl-[acp] => [Lipoyl-carrier protein E2]-N6-octanoyl-L-lysine. Octanoyl-[acp] + Lipoyl-carrier protein E2 <=> [Lipoyl-carrier protein E2]-N6-octanoyl-L-lysine + Acyl-carrier protein (R12427, EC 2.3.1.181). Catalysed by lipoyl(octanoyl) transferase: lipB (Enr17x_43890).
2) [Lipoyl-carrier protein E2]-N6-octanoyl-L-lysine => Enzyme N6-(dihydrolipoyl)lysine. [Lipoyl-carrier protein E2]-N6-octanoyl-L-lysine + [Fe-S] cluster scaffold protein carrying a [4Fe-4S]2+ cluster + 2 S-Adenosyl-L-methionine + 2 Reduced [2Fe-2S] ferredoxin + 8 H+ <=> Enzyme N6-(dihydrolipoyl)lysine + [Fe-S] cluster scaffold protein + 2 Hydrogen sulfide + 4 Fe2+ + 2 L-Methionine + 2 5'-Deoxyadenosine + 2 Oxidized [2Fe-2S] ferredoxin (R12423, EC 2.8.1.8). Catalysed by lipoyl synthase: lipA (Enr17x_43900).
3) From the substrate of step 1: Octanoyl-[acp] => [Glycine cleavage system H]-N6-octanoyl-L-lysine. Octanoyl-[acp] + Glycine cleavage system H <=> [Glycine cleavage system H]-N6-octanoyl-L-lysine + Acyl-carrier protein (R12428, EC 2.3.1.181). Catalysed by lipoyl(octanoyl) transferase: lipB; lipoyl(octanoyl) transferase: lipM (Enr17x_12820).
4) [Glycine cleavage system H]-N6-octanoyl-L-lysine => Dihydrolipoylprotein. [Glycine cleavage system H]-N6-octanoyl-L-lysine + [Fe-S] cluster scaffold protein carrying a [4Fe-4S]2+ cluster + 2 S-Adenosyl-L-methionine + 2 Reduced [2Fe-2S] ferredoxin + 8 H+ <=> Dihydrolipoylprotein + [Fe-S] cluster scaffold protein + 2 Hydrogen sulfide + 4 Fe2+ + 2 L-Methionine + 2 5'-Deoxyadenosine + 2 Oxidized [2Fe-2S] ferredoxin (R12424, EC 2.8.1.8). Catalysed by lipoyl synthase: lipA.

## Heme biosynthesis, plants and bacteria, glutamate => heme (module M00121, partly present)
1) L-Glutamate => L-Glutamyl-tRNA(Glu). tRNA(Glu) + L-Glutamate + ATP <=> L-Glutamyl-tRNA(Glu) + Diphosphate + AMP (R05578, EC 6.1.1.17). Catalysed by glutamyl-tRNA synthetase: gltX (Enr17x_11000).
2) L-Glutamyl-tRNA(Glu) => (S)-4-Amino-5-oxopentanoate. Reaction R04109 (hemA), as in step 1 of module M00926.
3) (S)-4-Amino-5-oxopentanoate => 5-Aminolevulinate. Reaction R02272 (hemL_1, kat, hemL_2), as in step 2 of module M00926.
4) 5-Aminolevulinate => Porphobilinogen. Reaction R00036 (hemB), as in step 3 of module M00926.
5) Porphobilinogen => Hydroxymethylbilane. Reaction R00084 (hemC), as in step 4 of module M00926.
6) Hydroxymethylbilane => Uroporphyrinogen III. Reaction R03165 (Enr17x_24780, nasF), as in step 5 of module M00926.
7) Uroporphyrinogen III => Coproporphyrinogen III. Reaction R03197 (hemE), as in step 6 of module M00926.
8) Coproporphyrinogen III => Protoporphyrinogen IX. Reaction R03220 or R06895. No gene is listed for this step.
9) Protoporphyrinogen IX => Protoporphyrin. Protoporphyrinogen IX + 3 Oxygen <=> Protoporphyrin + 3 Hydrogen peroxide (R03222, EC 1.3.3.4). Catalysed by protoporphyrinogen/coproporphyrinogen III oxidase: hemY.
10) Protoporphyrin => Heme. Protoporphyrin + Fe2+ <=> Heme + 2 H+ (R00310, EC 4.98.1.1). Catalysed by protoporphyrin/coproporphyrin ferrochelatase: hemH.

## Riboflavin biosynthesis, plants and bacteria, GTP => riboflavin/FMN/FAD (module M00125, partly present)
1) GTP => 2,5-Diamino-6-(5-phospho-D-ribosylamino)pyrimidin-4(3H)-one. GTP + 4 H2O <=> Formate + 2,5-Diamino-6-(5-phospho-D-ribosylamino)pyrimidin-4(3H)-one + 2 Orthophosphate (R00425, EC 3.5.4.25). Catalysed by 3,4-dihydroxy 2-butanone 4-phosphate synthase / GTP cyclohydrolase II: ribBA (Enr17x_12670).
2) 2,5-Diamino-6-(5-phospho-D-ribosylamino)pyrimidin-4(3H)-one => 5-Amino-6-(5'-phosphoribosylamino)uracil. 2,5-Diamino-6-(5-phospho-D-ribosylamino)pyrimidin-4(3H)-one + H2O <=> 5-Amino-6-(5'-phosphoribosylamino)uracil + Ammonia (R03459, EC 3.5.4.26). Catalysed by diaminohydroxyphosphoribosylaminopyrimidine deaminase / 5-amino-6-(5-phosphoribosylamino)uracil reductase: ribD (Enr17x_59820).
3) 5-Amino-6-(5'-phosphoribosylamino)uracil => 5-Amino-6-(5'-phospho-D-ribitylamino)uracil. 5-Amino-6-(5'-phospho-D-ribitylamino)uracil + NADP+ <=> 5-Amino-6-(5'-phosphoribosylamino)uracil + NADPH + H+ (R03458, EC 1.1.1.193). Catalysed by diaminohydroxyphosphoribosylaminopyrimidine deaminase / 5-amino-6-(5-phosphoribosylamino)uracil reductase: ribD.
4) 5-Amino-6-(5'-phospho-D-ribitylamino)uracil => 5-Amino-6-(1-D-ribitylamino)uracil. Reaction R07280. No gene is listed for this step.
5) New starting compound: D-Ribulose 5-phosphate => L-3,4-Dihydroxybutan-2-one 4-phosphate. D-Ribulose 5-phosphate <=> L-3,4-Dihydroxybutan-2-one 4-phosphate + Formate (R07281, EC 4.1.99.12). Catalysed by 3,4-dihydroxy 2-butanone 4-phosphate synthase / GTP cyclohydrolase II: ribBA.
6) 5-Amino-6-(1-D-ribitylamino)uracil + L-3,4-Dihydroxybutan-2-one 4-phosphate => 6,7-Dimethyl-8-(D-ribityl)lumazine. 5-Amino-6-(1-D-ribitylamino)uracil + L-3,4-Dihydroxybutan-2-one 4-phosphate <=> 6,7-Dimethyl-8-(D-ribityl)lumazine + 2 H2O + Orthophosphate (R04457, EC 2.5.1.78). Catalysed by 6,7-dimethyl-8-ribityllumazine synthase: ribH (Enr17x_40800).
7) 6,7-Dimethyl-8-(D-ribityl)lumazine => Riboflavin. 2 6,7-Dimethyl-8-(D-ribityl)lumazine <=> Riboflavin + 5-Amino-6-(1-D-ribitylamino)uracil (R00066, EC 2.5.1.9). Catalysed by riboflavin synthase: ribE (Enr17x_58380).
8) Riboflavin => FMN. ATP + Riboflavin <=> ADP + FMN (R00549, EC 2.7.1.26). Catalysed by riboflavin kinase / FMN adenylyltransferase: ribF (Enr17x_25180).
9) FMN => FAD. ATP + FMN <=> Diphosphate + FAD (R00161, EC 2.7.7.2). Catalysed by riboflavin kinase / FMN adenylyltransferase: ribF.

## Pimeloyl-ACP biosynthesis, BioC-BioH pathway, malonyl-ACP => pimeloyl-ACP (module M00572, partly present)
1) Malonyl-[acyl-carrier protein] => Malonyl-[acp] methyl ester. Reaction R09543. No gene is listed for this step.
2) Malonyl-[acp] methyl ester => 3-Ketoglutaryl-[acp] methyl ester. Malonyl-[acp] methyl ester + Malonyl-[acyl-carrier protein] <=> 3-Ketoglutaryl-[acp] methyl ester + CO2 + Acyl-carrier protein (R10115, EC 2.3.1.179). Catalysed by 3-oxoacyl-[acyl-carrier-protein] synthase II: fabF_1 (Enr17x_13190), fabF_2 (Enr17x_13200), fabF_3 (Enr17x_26170), fabF_4 (Enr17x_32110), fabF_5 (Enr17x_39250), fabF_6 (Enr17x_55570).
3) 3-Ketoglutaryl-[acp] methyl ester => 3-Hydroxyglutaryl-[acp] methyl ester. 3-Ketoglutaryl-[acp] methyl ester + NADPH + H+ <=> 3-Hydroxyglutaryl-[acp] methyl ester + NADP+ (R10116, EC 1.1.1.100). Catalysed by 3-oxoacyl-[acyl-carrier protein] reductase: fabG_2 (Enr17x_14260), fabG_4 (Enr17x_20880), fabG_8 (Enr17x_55530).
4) 3-Hydroxyglutaryl-[acp] methyl ester => Enoylglutaryl-[acp] methyl ester. 3-Hydroxyglutaryl-[acp] methyl ester <=> Enoylglutaryl-[acp] methyl ester + H2O (R10117, EC 4.2.1.59). Catalysed by 3-hydroxyacyl-[acyl-carrier-protein] dehydratase: fabZ_1 (Enr17x_03220), fabZ_2 (Enr17x_39210), fabZ_3 (Enr17x_55520), fabZ_4 (Enr17x_55560).
5) Enoylglutaryl-[acp] methyl ester => Glutaryl-[acp] methyl ester. Enoylglutaryl-[acp] methyl ester + NADPH + H+ <=> Glutaryl-[acp] methyl ester + NADP+ (R10118, EC 1.3.1.10). Catalysed by enoyl-[acyl-carrier protein] reductase I: fabI_1 (Enr17x_26270), fabI_2 (Enr17x_47900).
6) Glutaryl-[acp] methyl ester => 3-Ketopimeloyl-[acp] methyl ester. Glutaryl-[acp] methyl ester + Malonyl-[acyl-carrier protein] <=> 3-Ketopimeloyl-[acp] methyl ester + CO2 + Acyl-carrier protein (R10119, EC 2.3.1.179). Catalysed by 3-oxoacyl-[acyl-carrier-protein] synthase II: fabF_1, fabF_2, fabF_3, fabF_4, fabF_5, fabF_6.
7) 3-Ketopimeloyl-[acp] methyl ester => 3-Hydroxypimeloyl-[acp] methyl ester. 3-Ketopimeloyl-[acp] methyl ester + NADPH + H+ <=> 3-Hydroxypimeloyl-[acp] methyl ester + NADP+ (R10120, EC 1.1.1.100). Catalysed by 3-oxoacyl-[acyl-carrier protein] reductase: fabG_2, fabG_4, fabG_8.
8) 3-Hydroxypimeloyl-[acp] methyl ester => Enoylpimeloyl-[acp] methyl ester. 3-Hydroxypimeloyl-[acp] methyl ester <=> Enoylpimeloyl-[acp] methyl ester + H2O (R10121, EC 4.2.1.59). Catalysed by 3-hydroxyacyl-[acyl-carrier-protein] dehydratase: fabZ_1, fabZ_2, fabZ_3, fabZ_4.
9) Enoylpimeloyl-[acp] methyl ester => Pimeloyl-[acyl-carrier protein] methyl ester. Enoylpimeloyl-[acp] methyl ester + NADPH + H+ <=> Pimeloyl-[acyl-carrier protein] methyl ester + NADP+ (R10122, EC 1.3.1.10). Catalysed by enoyl-[acyl-carrier protein] reductase I: fabI_1, fabI_2.
10) Pimeloyl-[acyl-carrier protein] methyl ester => Pimeloyl-[acyl-carrier protein]. Reaction R09725. No gene is listed for this step.

## De novo pyrimidine biosynthesis, glutamine (+ PRPP) => UMP (module M00051, partly present)
1) L-Glutamine => Carbamoyl phosphate. 2 ATP + L-Glutamine + HCO3- + H2O <=> 2 ADP + Orthophosphate + L-Glutamate + Carbamoyl phosphate (R00575, EC 6.3.5.5). Catalysed by carbamoyl-phosphate synthase large subunit: carB_2 (Enr17x_57470); carbamoyl-phosphate synthase small subunit: carA (Enr17x_14240).
2) Carbamoyl phosphate => N-Carbamoyl-L-aspartate. Carbamoyl phosphate + L-Aspartate <=> Orthophosphate + N-Carbamoyl-L-aspartate (R01397, EC 2.1.3.2). Catalysed by aspartate carbamoyltransferase catalytic subunit: pyrB (Enr17x_25990).
3) N-Carbamoyl-L-aspartate => (S)-Dihydroorotate. (S)-Dihydroorotate + H2O <=> N-Carbamoyl-L-aspartate (R01993, EC 3.5.2.3). Catalysed by dihydroorotase: pyrC_1 (Enr17x_25980), pyrC_2 (Enr17x_26320).
4) (S)-Dihydroorotate => Orotate. (S)-Dihydroorotate + NAD+ <=> Orotate + H+ + NADH (R01869, EC 1.3.1.14). Catalysed by dihydroorotate dehydrogenase electron transfer subunit: pyrK (Enr17x_36560); dihydroorotate dehydrogenase (NAD+) catalytic subunit: pyrD (Enr17x_41330).
5) Orotate + 5-Phospho-alpha-D-ribose 1-diphosphate => Orotidine 5'-phosphate. Orotidine 5'-phosphate + Diphosphate <=> Orotate + 5-Phospho-alpha-D-ribose 1-diphosphate (R01870, EC 2.4.2.10). Catalysed by orotate phosphoribosyltransferase: pyrE_1 (Enr17x_03200), pyrE_2 (Enr17x_55930).
6) Orotidine 5'-phosphate => UMP. Orotidine 5'-phosphate <=> UMP + CO2 (R00965, EC 4.1.1.23). Catalysed by orotidine-5'-phosphate decarboxylase: Enr17x_07540.

## Menaquinone biosynthesis, futalosine pathway (module M00930, partly present)
1) Chorismate => 3-[(1-Carboxyvinyl)oxy]benzoate. Chorismate <=> 3-[(1-Carboxyvinyl)oxy]benzoate + H2O (R10666, EC 4.2.1.151). Catalysed by chorismate dehydratase: mqnA (Enr17x_06400).
2) 3-[(1-Carboxyvinyl)oxy]benzoate => 6-Amino-6-deoxyfutalosine. S-Adenosyl-L-methionine + 3-[(1-Carboxyvinyl)oxy]benzoate + H2O <=> 6-Amino-6-deoxyfutalosine + L-Methionine + HCO3- (R10667, EC 2.5.1.120). Catalysed by aminodeoxyfutalosine synthase: mqnE_2 (Enr17x_50740).
3) 6-Amino-6-deoxyfutalosine => Futalosine. 6-Amino-6-deoxyfutalosine + H2O <=> Futalosine + Ammonia (R10695, EC 3.5.4.40). Catalysed by aminodeoxyfutalosine deaminase: Enr17x_06440.
4) Futalosine => Dehypoxanthine futalosine. Reaction R08587. No gene is listed for this step.
5) Dehypoxanthine futalosine => Cyclic dehypoxanthine futalosine. Dehypoxanthine futalosine + S-Adenosyl-L-methionine <=> Cyclic dehypoxanthine futalosine + 5'-Deoxyadenosine + L-Methionine (R08588, EC 1.21.98.1). Catalysed by cyclic dehypoxanthinyl futalosine synthase: mqnE_1 (Enr17x_06410).
6) Cyclic dehypoxanthine futalosine => 1,4-Dihydroxy-6-naphthoate. Cyclic dehypoxanthine futalosine <=> 1,4-Dihydroxy-6-naphthoate + Glycerone (R08589, EC 4.1.99.29). Catalysed by 5,8-dihydroxy-2-naphthoate synthase: mqnD (Enr17x_54590).

## Thiamine biosynthesis, prokaryotes, AIR (+ DXP/glycine) => TMP/TPP (module M00895, partly present)
1) Sulfur-carrier protein => Adenylyl-[sulfur-carrier protein]. Reaction R07459. No gene is listed for this step.
2) Adenylyl-[sulfur-carrier protein] => Thiocarboxy-[sulfur-carrier protein]. Reaction R07461. No gene is listed for this step.
3) New starting compound: Glycine => Iminoglycine. Glycine + Oxygen <=> Iminoglycine + Hydrogen peroxide (R07463, EC 1.4.3.19). Catalysed by glycine oxidase: hcnC (Enr17x_22800).
4) 1-Deoxy-D-xylulose 5-phosphate + Iminoglycine + Thiocarboxy-[sulfur-carrier protein] => 2-[(2R,5Z)-2-Carboxy-4-methylthiazol-5(2H)-ylidene]ethyl phosphate. 1-Deoxy-D-xylulose 5-phosphate + Iminoglycine + Thiocarboxy-[sulfur-carrier protein] <=> 2-[(2R,5Z)-2-Carboxy-4-methylthiazol-5(2H)-ylidene]ethyl phosphate + Sulfur-carrier protein + 2 H2O (R10247, EC 2.8.1.10). Catalysed by thiazole synthase: thiG (Enr17x_01410).
5) 2-[(2R,5Z)-2-Carboxy-4-methylthiazol-5(2H)-ylidene]ethyl phosphate => 2-(2-Carboxy-4-methylthiazol-5-yl)ethyl phosphate. Reaction R09977. No gene is listed for this step.
6) New starting compound: Aminoimidazole ribotide => 4-Amino-2-methyl-5-(phosphooxymethyl)pyrimidine. Aminoimidazole ribotide + S-Adenosyl-L-methionine <=> 4-Amino-2-methyl-5-(phosphooxymethyl)pyrimidine + 5'-Deoxyadenosine + L-Methionine + Formate + CO (R03472, EC 4.1.99.17). Catalysed by phosphomethylpyrimidine synthase: thiC (Enr17x_02780).
7) 4-Amino-2-methyl-5-(phosphooxymethyl)pyrimidine => 4-Amino-5-hydroxymethyl-2-methylpyrimidine diphosphate. Reaction R04509. No gene is listed for this step.
8) 4-Amino-5-hydroxymethyl-2-methylpyrimidine diphosphate + 2-(2-Carboxy-4-methylthiazol-5-yl)ethyl phosphate => Thiamin monophosphate. 4-Amino-5-hydroxymethyl-2-methylpyrimidine diphosphate + 2-(2-Carboxy-4-methylthiazol-5-yl)ethyl phosphate <=> Thiamin monophosphate + Diphosphate + CO2 (R10712, EC 2.5.1.3). Catalysed by thiamine-phosphate pyrophosphorylase: thiE (Enr17x_58770).
9) Thiamin monophosphate => Thiamin diphosphate. ATP + Thiamin monophosphate <=> ADP + Thiamin diphosphate (R00617, EC 2.7.4.16). Catalysed by thiamine-monophosphate kinase: thiL (Enr17x_28040).

## Pantothenate biosynthesis, valine/L-aspartate => pantothenate (module M00119, partly present)
1) L-Valine <=> 3-Methyl-2-oxobutanoic acid. L-Valine + 2-Oxoglutarate <=> 3-Methyl-2-oxobutanoic acid + L-Glutamate (R01214, EC 2.6.1.42). Catalysed by branched-chain amino acid aminotransferase: ilvE_1 (Enr17x_02560), dat (Enr17x_31090), ilvE_2 (Enr17x_41760).
2) 3-Methyl-2-oxobutanoic acid => 2-Dehydropantoate. 5,10-Methylenetetrahydrofolate + 3-Methyl-2-oxobutanoic acid + H2O <=> Tetrahydrofolate + 2-Dehydropantoate (R01226, EC 2.1.2.11). Catalysed by 3-methyl-2-oxobutanoate hydroxymethyltransferase: panB (Enr17x_25290).
3) 2-Dehydropantoate => (R)-Pantoate. Reaction R02472. No gene is listed for this step.
4) New starting compound: L-Aspartate => beta-Alanine. L-Aspartate <=> beta-Alanine + CO2 (R00489, EC 4.1.1.11). Catalysed by aspartate 1-decarboxylase: panD (Enr17x_22150).
5) (R)-Pantoate + beta-Alanine => Pantothenate. ATP + (R)-Pantoate + beta-Alanine <=> AMP + Diphosphate + Pantothenate (R02473, EC 6.3.2.1). Catalysed by pantoate--beta-alanine ligase: panC (Enr17x_11640).

## Methanofuran biosynthesis (module M00935, partly present)
1) D-Glyceraldehyde 3-phosphate => (5-Formylfuran-3-yl)methyl phosphate. (5-Formylfuran-3-yl)methyl phosphate + Orthophosphate + 2 H2O <=> 2 D-Glyceraldehyde 3-phosphate (R10935, EC 4.2.3.153). Catalysed by (5-formylfuran-3-yl)methyl phosphate synthase: Enr17x_37220.
2) (5-Formylfuran-3-yl)methyl phosphate => [5-(Aminomethyl)furan-3-yl]methyl phosphate. Reaction R11038. No gene is listed for this step.
3) [5-(Aminomethyl)furan-3-yl]methyl phosphate => [5-(Aminomethyl)furan-3-yl]methyl diphosphate. [5-(Aminomethyl)furan-3-yl]methyl phosphate + ATP <=> [5-(Aminomethyl)furan-3-yl]methyl diphosphate + ADP (R11039, EC 2.7.4.31). Catalysed by 5-(aminomethyl)-3-furanmethanol phosphate kinase: pyrH_2 (Enr17x_47340).
4) New starting compound: L-Tyrosine => Tyramine. Reaction R00736. No gene is listed for this step.
5) Tyramine => gamma-Glutamyltyramine. ATP + Tyramine + L-Glutamate <=> ADP + Orthophosphate + gamma-Glutamyltyramine (R10902, EC 6.3.4.24). Catalysed by tyramine---L-glutamate ligase: Enr17x_46110.
6) [5-(Aminomethyl)furan-3-yl]methyl diphosphate + gamma-Glutamyltyramine => (4-{4-[2-(gamma-L-Glutamylamino)ethyl]phenoxymethyl}furan-2-yl)methanamine. [5-(Aminomethyl)furan-3-yl]methyl diphosphate + gamma-Glutamyltyramine <=> (4-{4-[2-(gamma-L-Glutamylamino)ethyl]phenoxymethyl}furan-2-yl)methanamine + Diphosphate (R11040, EC 2.5.1.131). Catalysed by (4-(4-[2-(gamma-L-glutamylamino)ethyl]phenoxymethyl)furan-2-yl)methanamine synthase: Enr17x_46100.

## Further reactions
Uroporphyrinogen III => Precorrin 2. 2 S-Adenosyl-L-methionine + Uroporphyrinogen III <=> 2 S-Adenosyl-L-homocysteine + Precorrin 2 (R03194, EC 2.1.1.107). Catalysed by uroporphyrinogen III methyltransferase / synthase: nasF.
(1R,6R)-6-Hydroxy-2-succinylcyclohexa-2,4-diene-1-carboxylate => 2-Succinylbenzoate. 2-Succinylbenzoate + H2O <=> (1R,6R)-6-Hydroxy-2-succinylcyclohexa-2,4-diene-1-carboxylate (R04031, EC 4.2.1.113). Catalysed by o-succinylbenzoate synthase: menC (Enr17x_24300).
Hydrogenobyrinate a,c diamide => Cob(II)yrinate a,c diamide. Hydrogenobyrinate a,c diamide + Cobalt ion + ATP + H2O <=> Cob(II)yrinate a,c diamide + Orthophosphate + ADP + H+ (R05227, EC 6.6.1.2). Catalysed by cobaltochelatase CobN: cobN (Enr17x_21780).
Demethylmenaquinol => Menaquinol. Demethylmenaquinol + S-Adenosyl-L-methionine <=> Menaquinol + S-Adenosyl-L-homocysteine (R09736, EC 2.1.1.163). Catalysed by demethylmenaquinone methyltransferase / 2-methoxy-6-polyprenyl-1,4-benzoquinol methylase: ubiE_1 (Enr17x_11300).
4-Hydroxybenzoate + all-trans-Polyprenyl diphosphate => 4-Hydroxy-3-polyprenylbenzoate. all-trans-Polyprenyl diphosphate + 4-Hydroxybenzoate <=> 4-Hydroxy-3-polyprenylbenzoate + Diphosphate (R05000, EC 2.5.1.39). Catalysed by 4-hydroxybenzoate polyprenyltransferase: Enr17x_50730.
4-Hydroxy-3-polyprenylbenzoate => 2-Polyprenylphenol. 2-Polyprenylphenol + CO2 <=> 4-Hydroxy-3-polyprenylbenzoate (R04985, EC 4.1.1.98). Catalysed by 4-hydroxy-3-polyprenylbenzoate decarboxylase: Enr17x_10940, ubiD (Enr17x_11290); flavin prenyltransferase: Enr17x_11310.
2-Methoxy-6-all-trans-polyprenyl-1,4-benzoquinol => 5-Methoxy-2-methyl-3-(all-trans-polyprenyl)benzene-1,4-diol. S-Adenosyl-L-methionine + 2-Methoxy-6-all-trans-polyprenyl-1,4-benzoquinol <=> S-Adenosyl-L-homocysteine + 5-Methoxy-2-methyl-3-(all-trans-polyprenyl)benzene-1,4-diol (R09737, EC 2.1.1.201). Catalysed by demethylmenaquinone methyltransferase / 2-methoxy-6-polyprenyl-1,4-benzoquinol methylase: ubiE_1.
Cob(II)yrinate a,c diamide => Adenosyl cobyrinate a,c diamide. 2 ATP + 2 Cob(II)yrinate a,c diamide + [Reduced NADPH---hemoprotein reductase] <=> 2 Triphosphate + 2 Adenosyl cobyrinate a,c diamide + [Oxidized NADPH---hemoprotein reductase] (R12184, EC 2.5.1.17). Catalysed by cob(I)alamin adenosyltransferase: Enr17x_32010.
D-Fructose 6-phosphate => D-Mannose 6-phosphate. D-Mannose 6-phosphate <=> D-Fructose 6-phosphate (R00772, EC 5.3.1.8). Catalysed by mannose-6-phosphate isomerase: gmuF (Enr17x_22680).
6-(Hydroxymethyl)-7,8-dihydropterin => Dihydropteroate. 6-(Hydroxymethyl)-7,8-dihydropterin + 4-Aminobenzoate <=> Dihydropteroate + H2O (R03066, EC 2.5.1.15). Catalysed by dihydropteroate synthase: folP (Enr17x_50440).
6-Hydroxymethyl-7,8-dihydropterin diphosphate => Dihydropteroate. 6-Hydroxymethyl-7,8-dihydropterin diphosphate + 4-Aminobenzoate <=> Diphosphate + Dihydropteroate (R03067, EC 2.5.1.15). Catalysed by dihydropteroate synthase: folP.
Dihydropteroate => Dihydrofolate. ATP + Dihydropteroate + L-Glutamate <=> ADP + Orthophosphate + Dihydrofolate (R02237, EC 6.3.2.12, 6.3.2.17). Catalysed by dihydrofolate synthase / folylpolyglutamate synthase: Enr17x_28410.
UDP-glucose => UDP-glucuronate. UDP-glucose + H2O + 2 NAD+ <=> UDP-glucuronate + 2 NADH + 2 H+ (R00286, EC 1.1.1.22). Catalysed by UDPglucose 6-dehydrogenase: tuaD (Enr17x_26040).
L-Gulonate => L-Gulono-1,4-lactone. L-Gulono-1,4-lactone + H2O <=> L-Gulonate (R02933, EC 3.1.1.17). Catalysed by gluconolactonase: gnl_1 (Enr17x_02320), gnl_2 (Enr17x_03260), gnl_3 (Enr17x_11610), Enr17x_27790, gnl_4 (Enr17x_40440), gnl_5 (Enr17x_45530).
2-Oxo-3-hydroxy-4-phosphobutanoate <=> O-Phospho-4-hydroxy-L-threonine. O-Phospho-4-hydroxy-L-threonine + 2-Oxoglutarate <=> 2-Oxo-3-hydroxy-4-phosphobutanoate + L-Glutamate (R05085, EC 2.6.1.52). Catalysed by phosphoserine aminotransferase: serC (Enr17x_35280).
3-Amino-2-oxopropyl phosphate => Pyridoxine phosphate. 3-Amino-2-oxopropyl phosphate + 1-Deoxy-D-xylulose 5-phosphate <=> Pyridoxine phosphate + Orthophosphate + 2 H2O (R05838, EC 2.6.99.2). Catalysed by pyridoxine 5-phosphate synthase: pdxJ (Enr17x_41430).
Pyridoxine phosphate => Pyridoxal phosphate. Pyridoxine phosphate + Oxygen <=> Hydrogen peroxide + Pyridoxal phosphate (R00278, EC 1.4.3.5). Catalysed by pyridoxamine 5'-phosphate oxidase: Enr17x_09130.
(2R)-O-Phospho-3-sulfolactate => (2R)-3-Sulfolactate. (2R)-O-Phospho-3-sulfolactate + H2O <=> (2R)-3-Sulfolactate + Orthophosphate (R05789, EC 3.1.3.71). Catalysed by 2-phosphosulfolactate phosphatase: comB_1 (Enr17x_23440), comB_2 (Enr17x_23840).
3-Aminopropanal => beta-Alanine. 3-Aminopropanal + NAD+ + H2O <=> beta-Alanine + NADH + H+ (R00904, EC 1.2.1.3). Catalysed by aldehyde dehydrogenase (NAD+): puuC_1 (Enr17x_32100), feaB (Enr17x_40310).
8-Amino-7-(carboxyamino)nonanoate => Dethiobiotin. 8-Amino-7-(carboxyamino)nonanoate + ATP <=> Dethiobiotin + ADP + Orthophosphate (R12934, EC 6.3.3.3). Catalysed by dethiobiotin synthetase: bioD1.
7,8-Dihydroneopterin 3'-triphosphate => 7,8-Dihydroneopterin. 7,8-Dihydroneopterin 3'-triphosphate + 3 H2O <=> 7,8-Dihydroneopterin + 3 Orthophosphate (R04620, EC 3.1.3.1). Catalysed by alkaline phosphatase D: phoD (Enr17x_51410), Enr17x_57420.
Chorismate => 4-Amino-4-deoxychorismate. Chorismate + L-Glutamine <=> 4-Amino-4-deoxychorismate + L-Glutamate (R01716, EC 2.6.1.85). Catalysed by para-aminobenzoate synthetase component I: pabB (Enr17x_24540).
Heme => Heme O. Heme + H2O + trans,trans-Farnesyl diphosphate <=> Heme O + Diphosphate (R07411, EC 2.5.1.141). Catalysed by heme o synthase: ctaB (Enr17x_10230).
Heme O => Heme A. Heme O + H2O + 2 Acceptor <=> Heme A + 2 Reduced acceptor (R07412, EC 1.17.99.9). Catalysed by heme a synthase: ctaA (Enr17x_10240).
GTP => 7,8-Dihydroneopterin 3'-triphosphate. GTP + H2O <=> 7,8-Dihydroneopterin 3'-triphosphate + Formate (R00424, EC 3.5.4.16). Catalysed by GTP cyclohydrolase IB: folE2 (Enr17x_45380).
7,8-Dihydroneopterin 3'-triphosphate => 6-Pyruvoyltetrahydropterin. 7,8-Dihydroneopterin 3'-triphosphate <=> 6-Pyruvoyltetrahydropterin + Triphosphate (R04286, EC 4.2.3.12). Catalysed by 6-pyruvoyltetrahydropterin/6-carboxytetrahydropterin synthase: queD_1 (Enr17x_12330), queD_2 (Enr17x_60860).
4-Methyl-5-(2-phosphooxyethyl)thiazole + 4-Amino-5-hydroxymethyl-2-methylpyrimidine diphosphate => Thiamin monophosphate. 4-Amino-5-hydroxymethyl-2-methylpyrimidine diphosphate + 4-Methyl-5-(2-phosphooxyethyl)thiazole <=> Diphosphate + Thiamin monophosphate (R03223, EC 2.5.1.3). Catalysed by thiamine-phosphate pyrophosphorylase: thiE.
NAD+ => NADP+. ATP + NAD+ <=> ADP + NADP+ (R00104, EC 2.7.1.23). Catalysed by NAD+ kinase: ppnK (Enr17x_30460).
Tetrahydrofolate <=> THF-L-glutamate. ATP + Tetrahydrofolate + L-Glutamate <=> ADP + Orthophosphate + THF-L-glutamate (R00942, EC 6.3.2.17). Catalysed by dihydrofolate synthase / folylpolyglutamate synthase: Enr17x_28410.
UDP-glucuronate <=> UDP-D-galacturonate (R01385, EC 5.1.3.6). Catalysed by UDP-glucuronate 4-epimerase: Enr17x_20000.
Enzyme N6-(dihydrolipoyl)lysine <=> Enzyme N6-(lipoyl)lysine. Enzyme N6-(dihydrolipoyl)lysine + NAD+ <=> Enzyme N6-(lipoyl)lysine + NADH + H+ (R07618, EC 1.8.1.4). Catalysed by dihydrolipoyl dehydrogenase: lpdA (Enr17x_36610), lpd (Enr17x_45550).
L-Methionine => S-Adenosyl-L-methionine. Orthophosphate + Diphosphate + S-Adenosyl-L-methionine <=> ATP + L-Methionine + H2O (R00177, EC 2.5.1.6). Catalysed by S-adenosylmethionine synthetase: metK (Enr17x_21850), Enr17x_40100.
Nicotinamide => Nicotinate. Nicotinamide + H2O <=> Nicotinate + Ammonia (R01268, EC 3.5.1.19). Catalysed by nicotinamidase/pyrazinamidase: Enr17x_46880.
Nicotinate => Nicotinate D-ribonucleotide. Nicotinate D-ribonucleotide + Diphosphate + ADP + Orthophosphate <=> Nicotinate + 5-Phospho-alpha-D-ribose 1-diphosphate + ATP + H2O + H+ (R01724, EC 6.3.4.21). Catalysed by nicotinate phosphoribosyltransferase: pncB2 (Enr17x_46920).
Cob(I)alamin => Cobamide coenzyme. ATP + Cob(I)alamin <=> Triphosphate + Cobamide coenzyme (R01492, EC 2.5.1.17). Catalysed by cob(I)alamin adenosyltransferase: Enr17x_32010.
5,6,7,8-Tetrahydromethanopterin => Tetrahydrosarcinapterin. ATP + 5,6,7,8-Tetrahydromethanopterin + L-Glutamate <=> ADP + Orthophosphate + Tetrahydrosarcinapterin (R09594, EC 6.3.2.33). Catalysed by tetrahydromethanopterin:alpha-L-glutamate ligase: rimK_1 (Enr17x_12900).
L-Cysteine => [Enzyme]-S-sulfanylcysteine. [Enzyme]-cysteine + L-Cysteine <=> [Enzyme]-S-sulfanylcysteine + L-Alanine (R07460, EC 2.8.1.7). Catalysed by cysteine desulfurase: nifS (Enr17x_02700), iscS (Enr17x_04630).
Octanoic acid => [Lipoyl-carrier protein E2]-N6-octanoyl-L-lysine. ATP + Octanoic acid + Lipoyl-carrier protein E2 <=> [Lipoyl-carrier protein E2]-N6-octanoyl-L-lysine + AMP + Diphosphate (R12429, EC 6.3.1.20). Catalysed by lipoate---protein ligase: lplA (Enr17x_45560).
THF-polyglutamate <=> THF-polyglutamate. ATP + THF-polyglutamate(n) + L-Glutamate <=> ADP + Orthophosphate + THF-polyglutamate(n+1) (R04241, EC 6.3.2.17). Catalysed by dihydrofolate synthase / folylpolyglutamate synthase: Enr17x_28410.

## Other genes on the map
sulD (Enr17x_29770): Bifunctional folate synthesis protein [K00950; EC 2.7.6.3]
folK (Enr17x_43800): 2-amino-4-hydroxy-6-hydroxymethyldihydropteridine pyrophosphokinase [K00950; EC 2.7.6.3]

## Modules complete in this genome
Adenine ribonucleotide biosynthesis, IMP => ADP,ATP (M00049)
Pyrimidine ribonucleotide biosynthesis, UMP => UDP/UTP,CDP/CTP (M00052)
C1-unit interconversion, prokaryotes (M00140)
NAD biosynthesis, aspartate => quinolinate => NAD (M00115)
Coenzyme A biosynthesis, pantothenate => CoA (M00120)
Biotin biosynthesis, pimeloyl-ACP/CoA => biotin (M00123)
Lipoic acid biosynthesis, plants and bacteria, octanoyl-ACP => dihydrolipoyl-E2/H (M00881)
Molybdenum cofactor biosynthesis, GTP => molybdenum cofactor (M00880)
Heme biosynthesis, bacteria, glutamyl-tRNA => coproporphyrin III => heme (M00926)
